Path2Models BMID000000142593: Benzoate degradation
Organism: Brucella melitensis NI
9 reactions and 15 genes.
The model assigns no subsystems; reactions are grouped by the KEGG pathway of their KEGG reaction, so a group may be only a fragment of its pathway. Arrows are two-way because the pipeline did not curate directions.

1. (S)-3-Hydroxybutanoyl-CoA hydro-lyase, EC 4.2.1.-, 4.2.1.116, 4.2.1.17, 4.2.1.55
   H2O + crotonoyl-CoA(4-) ⇌ (S)-3-hydroxybutanoyl-CoA(4-)  (intracellular)
   Genes: BMNI_I2081 or BMNI_II0740

2. (S)-3-Hydroxybutanoyl-CoA:NADP+ oxidoreductase, EC 1.1.1.157, 1.1.1.35
   H(+) + acetoacetyl-CoA(4-) + NADPH ⇌ (S)-3-hydroxybutanoyl-CoA(4-) + NADP(+)  (intracellular)
   Genes: BMNI_I1873 or BMNI_II0214 or BMNI_II1027 or BMNI_II0740

3. 4-hydroxybenzoate,NADPH:oxygen oxidoreductase (3-hydroxylating), EC 1.14.13.2, 1.14.13.33
   H2O + 3,4-dihydroxybenzoate + NADP(+) ⇌ H(+) + 4-hydroxybenzoate + dioxygen + NADPH  (intracellular)
   Genes: BMNI_II0595

4. 4-hydroxybenzoate,NADH:oxygen oxidoreductase (3-hydroxylating), EC 1.14.13.33
   H2O + 3,4-dihydroxybenzoate + NAD(+) ⇌ H(+) + NADH(2-) + 4-hydroxybenzoate + dioxygen  (intracellular)
   Genes: BMNI_II0595

5. Protocatechuate:oxygen 3,4-oxidoreductase (decyclizing), EC 1.13.11.3
   2 H(+) + 3-carboxy-cis,cis-muconate(3-) ⇌ 3,4-dihydroxybenzoate + dioxygen  (intracellular)
   Genes: BMNI_II0599 or BMNI_II0600

6. Acetyl-CoA:acetyl-CoA C-acetyltransferase, EC 2.3.1.16, 2.3.1.9
   CoA + acetoacetyl-CoA(4-) ⇌ 2 acetyl-CoA(4-)  (intracellular)
   Genes: BMNI_I1696 or BMNI_II0416 or BMNI_II0741

7. 2-Carboxy-2,5-dihydro-5-oxofuran-2-acetate lyase (decyclizing), EC 5.5.1.2
   H(+) + 3-carboxy-cis,cis-muconate(3-) ⇌ 2-(carboxylatomethyl)-5-oxo-2,5-dihydro-2-furoate(2-)  (intracellular)
   Genes: BMNI_II0601

8. 4-Carboxymuconolactone carboxy-lyase, EC 4.1.1.44
   H(+) + 2-(carboxylatomethyl)-5-oxo-2,5-dihydro-2-furoate(2-) ⇌ CO(2) + 5-oxo-4,5-dihydro-2-furylacetate  (intracellular)
   Genes: BMNI_II0598

9. Succinyl-CoA:3-oxoadipate CoA-transferase, EC 2.8.3.6
   3-oxoadipate + succinyl-CoA(5-) ⇌ 3-oxoadipyl-CoA(5-) + succinate(2-)  (intracellular)
   Genes: BMNI_II0591 or BMNI_II0592

Genes: BMNI_I2081, BMNI_II0740, BMNI_I1696, BMNI_II0416, BMNI_II0741, BMNI_II0595, BMNI_II0599, BMNI_II0600, BMNI_II0601, BMNI_II0598, BMNI_I1873, BMNI_II0214, BMNI_II1027, BMNI_II0591, BMNI_II0592